One subsystem of ecModel_batch (SysBioChalmers/EnzymeConstrained_humanModels), a genome-scale metabolic model of Homo sapiens: 311 reactions and 7 genes (part 1 of 2).

1. HMR_2778
   L-carnitine [cytosol] + O-acetylcarnitine [endoplasmic reticulum] → L-carnitine [endoplasmic reticulum] + O-acetylcarnitine [cytosol]
   Genes: SLC22A5

2. HMR_2825
   L-carnitine [endoplasmic reticulum] + L-oleoylcarnitine [cytosol] → L-carnitine [cytosol] + L-oleoylcarnitine [endoplasmic reticulum]
   Genes: SLC22A5

3. HMR_2783
   L-carnitine [cytosol] + malonyl-carnitin [endoplasmic reticulum] → L-carnitine [endoplasmic reticulum] + malonyl-carnitin [cytosol]
   Genes: SLC25A20 or SLC25A29

4. HMR_2829
   (9E)-octadecenoylcarnitine [cytosol] + L-carnitine [endoplasmic reticulum] → (9E)-octadecenoylcarnitine [endoplasmic reticulum] + L-carnitine [cytosol]
   Genes: SLC22A5

5. (No1)
   (9E)-octadecenoylcarnitine [endoplasmic reticulum] + CoA [endoplasmic reticulum] + 7.215e-06 prot_P43155 [extracellular] → (9E)-octadecenoyl-CoA [endoplasmic reticulum] + L-carnitine [endoplasmic reticulum]
   Genes: CRAT

6. HMR_2833
   (6Z,9Z)-octadecadienoylcarnitine [cytosol] + L-carnitine [endoplasmic reticulum] → (6Z,9Z)-octadecadienoylcarnitine [endoplasmic reticulum] + L-carnitine [cytosol]
   Genes: SLC22A5

7. (No1)
   (6Z,9Z)-octadecadienoylcarnitine [endoplasmic reticulum] + CoA [endoplasmic reticulum] + 7.215e-06 prot_P43155 [extracellular] → (6Z,9Z)-octadecadienoyl-CoA [endoplasmic reticulum] + L-carnitine [endoplasmic reticulum]
   Genes: CRAT

8. HMR_2845
   (8Z,11Z)-eicosadienoylcarnitine [cytosol] + L-carnitine [endoplasmic reticulum] → (8Z,11Z)-eicosadienoylcarnitine [endoplasmic reticulum] + L-carnitine [cytosol]
   Genes: SLC22A5

9. (reversible)
   (8Z,11Z)-eicosadienoylcarnitine [endoplasmic reticulum] + L-carnitine [cytosol] → (8Z,11Z)-eicosadienoylcarnitine [cytosol] + L-carnitine [endoplasmic reticulum]
   Genes: SLC22A5

10. HMR_2847
   (5Z,8Z,11Z)-eicosatrienoylcarnitine [cytosol] + L-carnitine [endoplasmic reticulum] → (5Z,8Z,11Z)-eicosatrienoylcarnitine [endoplasmic reticulum] + L-carnitine [cytosol]
   Genes: SLC22A5

11. (reversible)
   (5Z,8Z,11Z)-eicosatrienoylcarnitine [endoplasmic reticulum] + L-carnitine [cytosol] → (5Z,8Z,11Z)-eicosatrienoylcarnitine [cytosol] + L-carnitine [endoplasmic reticulum]
   Genes: SLC22A5

12. HMR 2861
   (6Z,9Z,12Z,15Z)-octadecatetraenoylcarnitine [cytosol] + L-carnitine [endoplasmic reticulum] → (6Z,9Z,12Z,15Z)-octadecatetraenoylcarnitine [endoplasmic reticulum] + L-carnitine [cytosol]
   Genes: SLC22A5

13. (reversible)
   (6Z,9Z,12Z,15Z)-octadecatetraenoylcarnitine [endoplasmic reticulum] + L-carnitine [cytosol] → (6Z,9Z,12Z,15Z)-octadecatetraenoylcarnitine [cytosol] + L-carnitine [endoplasmic reticulum]
   Genes: SLC22A5

14. HMR_2863
   (8Z,11Z,14Z,17Z)-eicosatetraenoylcarnitine [cytosol] + L-carnitine [endoplasmic reticulum] → (8Z,11Z,14Z,17Z)-eicosatetraenoylcarnitine [endoplasmic reticulum] + L-carnitine [cytosol]
   Genes: SLC22A5

15. (reversible)
   (8Z,11Z,14Z,17Z)-eicosatetraenoylcarnitine [endoplasmic reticulum] + L-carnitine [cytosol] → (8Z,11Z,14Z,17Z)-eicosatetraenoylcarnitine [cytosol] + L-carnitine [endoplasmic reticulum]
   Genes: SLC22A5

16. HMR 2865
   (5Z,8Z,11Z,14Z,17Z)-eicosapentaenoylcarnitine [cytosol] + L-carnitine [endoplasmic reticulum] → (5Z,8Z,11Z,14Z,17Z)-eicosapentaenoylcarnitine [endoplasmic reticulum] + L-carnitine [cytosol]
   Genes: SLC22A5

17. (reversible)
   (5Z,8Z,11Z,14Z,17Z)-eicosapentaenoylcarnitine [endoplasmic reticulum] + L-carnitine [cytosol] → (5Z,8Z,11Z,14Z,17Z)-eicosapentaenoylcarnitine [cytosol] + L-carnitine [endoplasmic reticulum]
   Genes: SLC22A5

18. HMR_2867
   (7Z,10Z,13Z,16Z,19Z)-docosapentaenoylcarnitine [cytosol] + L-carnitine [endoplasmic reticulum] → (7Z,10Z,13Z,16Z,19Z)-docosapentaenoylcarnitine [endoplasmic reticulum] + L-carnitine [cytosol]
   Genes: SLC22A5

19. (reversible)
   (7Z,10Z,13Z,16Z,19Z)-docosapentaenoylcarnitine [endoplasmic reticulum] + L-carnitine [cytosol] → (7Z,10Z,13Z,16Z,19Z)-docosapentaenoylcarnitine [cytosol] + L-carnitine [endoplasmic reticulum]
   Genes: SLC22A5

20. HMR_2871
   (11Z,14Z,17Z)-eicosatrienoylcarnitine [cytosol] + L-carnitine [endoplasmic reticulum] → (11Z,14Z,17Z)-eicosatrienoylcarnitine [endoplasmic reticulum] + L-carnitine [cytosol]
   Genes: SLC22A5

21. (reversible)
   (11Z,14Z,17Z)-eicosatrienoylcarnitine [endoplasmic reticulum] + L-carnitine [cytosol] → (11Z,14Z,17Z)-eicosatrienoylcarnitine [cytosol] + L-carnitine [endoplasmic reticulum]
   Genes: SLC22A5

22. HMR_2873
   13,16,19-docosatrienoylcarnitine [cytosol] + L-carnitine [endoplasmic reticulum] → 13,16,19-docosatrienoylcarnitine [endoplasmic reticulum] + L-carnitine [cytosol]
   Genes: SLC22A5

23. (reversible)
   13,16,19-docosatrienoylcarnitine [endoplasmic reticulum] + L-carnitine [cytosol] → 13,16,19-docosatrienoylcarnitine [cytosol] + L-carnitine [endoplasmic reticulum]
   Genes: SLC22A5

24. HMR_2875
   10,13,16,19-docosatetraenoylcarnitine [cytosol] + L-carnitine [endoplasmic reticulum] → 10,13,16,19-docosatetraenoylcarnitine [endoplasmic reticulum] + L-carnitine [cytosol]
   Genes: SLC22A5

25. (reversible)
   10,13,16,19-docosatetraenoylcarnitine [endoplasmic reticulum] + L-carnitine [cytosol] → 10,13,16,19-docosatetraenoylcarnitine [cytosol] + L-carnitine [endoplasmic reticulum]
   Genes: SLC22A5

26. HMR_2878
   12,15,18,21-tetracosatetraenoylcarnitine [cytosol] + L-carnitine [endoplasmic reticulum] → 12,15,18,21-tetracosatetraenoylcarnitine [endoplasmic reticulum] + L-carnitine [cytosol]
   Genes: SLC22A5

27. (reversible)
   12,15,18,21-tetracosatetraenoylcarnitine [endoplasmic reticulum] + L-carnitine [cytosol] → 12,15,18,21-tetracosatetraenoylcarnitine [cytosol] + L-carnitine [endoplasmic reticulum]
   Genes: SLC22A5

28. HMR_2898
   (4Z,7Z,10Z,13Z,16Z)-docosapentaenoylcarnitine [cytosol] + L-carnitine [endoplasmic reticulum] → (4Z,7Z,10Z,13Z,16Z)-docosapentaenoylcarnitine [endoplasmic reticulum] + L-carnitine [cytosol]
   Genes: SLC22A5

29. (reversible)
   (4Z,7Z,10Z,13Z,16Z)-docosapentaenoylcarnitine [endoplasmic reticulum] + L-carnitine [cytosol] → (4Z,7Z,10Z,13Z,16Z)-docosapentaenoylcarnitine [cytosol] + L-carnitine [endoplasmic reticulum]
   Genes: SLC22A5

30. HMR_2902
   (13Z,16Z)-docosadienoylcarnitine [cytosol] + L-carnitine [endoplasmic reticulum] → (13Z,16Z)-docosadienoylcarnitine [endoplasmic reticulum] + L-carnitine [cytosol]
   Genes: SLC22A5

31. (reversible)
   (13Z,16Z)-docosadienoylcarnitine [endoplasmic reticulum] + L-carnitine [cytosol] → (13Z,16Z)-docosadienoylcarnitine [cytosol] + L-carnitine [endoplasmic reticulum]
   Genes: SLC22A5

32. HMR_2904
   10,13,16-docosatrienoylcarnitine [cytosol] + L-carnitine [endoplasmic reticulum] → 10,13,16-docosatrienoylcarnitine [endoplasmic reticulum] + L-carnitine [cytosol]
   Genes: SLC22A5

33. (reversible)
   10,13,16-docosatrienoylcarnitine [endoplasmic reticulum] + L-carnitine [cytosol] → 10,13,16-docosatrienoylcarnitine [cytosol] + L-carnitine [endoplasmic reticulum]
   Genes: SLC22A5

34. HMR_2913
   (15Z)-tetracosenoylcarnitine [cytosol] + L-carnitine [endoplasmic reticulum] → (15Z)-tetracosenoylcarnitine [endoplasmic reticulum] + L-carnitine [cytosol]
   Genes: SLC22A5

35. (reversible)
   (15Z)-tetracosenoylcarnitine [endoplasmic reticulum] + L-carnitine [cytosol] → (15Z)-tetracosenoylcarnitine [cytosol] + L-carnitine [endoplasmic reticulum]
   Genes: SLC22A5

36. (reversible) (arm)
   (15Z)-tetracosenoylcarnitine + CoA → pmet_HMR_2912_REV  (cytosol)
   Genes: CPT1A or CPT1C or CPT1B

37. (reversible) (No1)
   0.0057438 prot_P50416 [extracellular] + pmet_HMR_2912_REV [cytosol] → (15Z)-tetracosenoyl-CoA [cytosol] + L-carnitine [cytosol]
   Genes: CPT1A

38. (arm)
   (15Z)-tetracosenoyl-CoA + L-carnitine → pmet_HMR_2912  (cytosol)
   Genes: CPT1A or CPT1C or CPT1B

39. (No1)
   0.0057438 prot_P50416 [extracellular] + pmet_HMR_2912 [cytosol] → (15Z)-tetracosenoylcarnitine [cytosol] + CoA [cytosol]
   Genes: CPT1A

40. (No2)
   0.0057438 prot_Q8TCG5 [extracellular] + pmet_HMR_2912 [cytosol] → (15Z)-tetracosenoylcarnitine [cytosol] + CoA [cytosol]
   Genes: CPT1C

41. (No3)
   0.0057438 prot_Q92523 [extracellular] + pmet_HMR_2912 [cytosol] → (15Z)-tetracosenoylcarnitine [cytosol] + CoA [cytosol]
   Genes: CPT1B

42. HMR_2787
   dodecanoylcarnitine [endoplasmic reticulum] + L-carnitine [cytosol] → dodecanoylcarnitine [cytosol] + L-carnitine [endoplasmic reticulum]
   Genes: SLC22A5

43. (reversible)
   dodecanoylcarnitine [cytosol] + L-carnitine [endoplasmic reticulum] → dodecanoylcarnitine [endoplasmic reticulum] + L-carnitine [cytosol]
   Genes: SLC22A5

44. (No1)
   CoA [endoplasmic reticulum] + dodecanoylcarnitine [endoplasmic reticulum] + 7.215e-06 prot_P43155 [extracellular] → lauroyl-CoA [endoplasmic reticulum] + L-carnitine [endoplasmic reticulum]
   Genes: CRAT

45. (reversible) (No1)
   lauroyl-CoA [endoplasmic reticulum] + L-carnitine [endoplasmic reticulum] + 7.215e-06 prot_P43155 [extracellular] → CoA [endoplasmic reticulum] + dodecanoylcarnitine [endoplasmic reticulum]
   Genes: CRAT

46. HMR_2922
   (9Z,12Z,15Z,18Z,21Z)-tetracosapentaenoylcarnitine [cytosol] + L-carnitine [endoplasmic reticulum] → (9Z,12Z,15Z,18Z,21Z)-tetracosapentaenoylcarnitine [endoplasmic reticulum] + L-carnitine [cytosol]
   Genes: SLC22A5

47. (reversible)
   (9Z,12Z,15Z,18Z,21Z)-tetracosapentaenoylcarnitine [endoplasmic reticulum] + L-carnitine [cytosol] → (9Z,12Z,15Z,18Z,21Z)-tetracosapentaenoylcarnitine [cytosol] + L-carnitine [endoplasmic reticulum]
   Genes: SLC22A5

48. (reversible) (arm)
   (9Z,12Z,15Z,18Z,21Z)-tetracosapentaenoylcarnitine + CoA → pmet_HMR_2921_REV  (cytosol)
   Genes: CPT1A or CPT1C or CPT1B

49. (reversible) (No1)
   0.0057438 prot_P50416 [extracellular] + pmet_HMR_2921_REV [cytosol] → (9Z,12Z,15Z,18Z,21Z)-tetracosapentaenoyl-CoA [cytosol] + L-carnitine [cytosol]
   Genes: CPT1A

50. (arm)
   (9Z,12Z,15Z,18Z,21Z)-tetracosapentaenoyl-CoA + L-carnitine → pmet_HMR_2921  (cytosol)
   Genes: CPT1A or CPT1C or CPT1B

51. (No1)
   0.0057438 prot_P50416 [extracellular] + pmet_HMR_2921 [cytosol] → (9Z,12Z,15Z,18Z,21Z)-tetracosapentaenoylcarnitine [cytosol] + CoA [cytosol]
   Genes: CPT1A

52. (No2)
   0.0057438 prot_Q8TCG5 [extracellular] + pmet_HMR_2921 [cytosol] → (9Z,12Z,15Z,18Z,21Z)-tetracosapentaenoylcarnitine [cytosol] + CoA [cytosol]
   Genes: CPT1C

53. (No3)
   0.0057438 prot_Q92523 [extracellular] + pmet_HMR_2921 [cytosol] → (9Z,12Z,15Z,18Z,21Z)-tetracosapentaenoylcarnitine [cytosol] + CoA [cytosol]
   Genes: CPT1B

54. HMR_2789
   L-carnitine [cytosol] + tridecanoylcarnitine [endoplasmic reticulum] → L-carnitine [endoplasmic reticulum] + tridecanoylcarnitine [cytosol]
   Genes: SLC22A5

55. HMR_2925
   (9Z,12Z,15Z,18Z)-tetracosatetraenoylcarnitine [cytosol] + L-carnitine [endoplasmic reticulum] → (9Z,12Z,15Z,18Z)-tetracosatetraenoylcarnitine [endoplasmic reticulum] + L-carnitine [cytosol]
   Genes: SLC22A5

56. (reversible)
   (9Z,12Z,15Z,18Z)-tetracosatetraenoylcarnitine [endoplasmic reticulum] + L-carnitine [cytosol] → (9Z,12Z,15Z,18Z)-tetracosatetraenoylcarnitine [cytosol] + L-carnitine [endoplasmic reticulum]
   Genes: SLC22A5

57. (reversible) (arm)
   (9Z,12Z,15Z,18Z)-tetracosatetraenoylcarnitine + CoA → pmet_HMR_2924_REV  (cytosol)
   Genes: CPT1A or CPT1C or CPT1B

58. (reversible) (No1)
   0.0057438 prot_P50416 [extracellular] + pmet_HMR_2924_REV [cytosol] → (9Z,12Z,15Z,18Z)-tetracosatetraenoyl-CoA [cytosol] + L-carnitine [cytosol]
   Genes: CPT1A

59. (arm)
   (9Z,12Z,15Z,18Z)-tetracosatetraenoyl-CoA + L-carnitine → pmet_HMR_2924  (cytosol)
   Genes: CPT1A or CPT1C or CPT1B

60. (No1)
   0.0057438 prot_P50416 [extracellular] + pmet_HMR_2924 [cytosol] → (9Z,12Z,15Z,18Z)-tetracosatetraenoylcarnitine [cytosol] + CoA [cytosol]
   Genes: CPT1A

61. (No2)
   0.0057438 prot_Q8TCG5 [extracellular] + pmet_HMR_2924 [cytosol] → (9Z,12Z,15Z,18Z)-tetracosatetraenoylcarnitine [cytosol] + CoA [cytosol]
   Genes: CPT1C

62. (No3)
   0.0057438 prot_Q92523 [extracellular] + pmet_HMR_2924 [cytosol] → (9Z,12Z,15Z,18Z)-tetracosatetraenoylcarnitine [cytosol] + CoA [cytosol]
   Genes: CPT1B

63. HMR_2791
   L-carnitine [cytosol] + tetradecanoylcarnitine [endoplasmic reticulum] → L-carnitine [endoplasmic reticulum] + tetradecanoylcarnitine [cytosol]
   Genes: SLC22A5

64. HMR_2928
   (6Z,9Z,12Z,15Z,18Z)-tetracosapentaenoylcarnitine [cytosol] + L-carnitine [endoplasmic reticulum] → (6Z,9Z,12Z,15Z,18Z)-tetracosapentaenoylcarnitine [endoplasmic reticulum] + L-carnitine [cytosol]
   Genes: SLC22A5

65. (reversible)
   (6Z,9Z,12Z,15Z,18Z)-tetracosapentaenoylcarnitine [endoplasmic reticulum] + L-carnitine [cytosol] → (6Z,9Z,12Z,15Z,18Z)-tetracosapentaenoylcarnitine [cytosol] + L-carnitine [endoplasmic reticulum]
   Genes: SLC22A5

66. (reversible) (arm)
   (6Z,9Z,12Z,15Z,18Z)-tetracosapentaenoylcarnitine + CoA → pmet_HMR_2927_REV  (cytosol)
   Genes: CPT1A or CPT1C or CPT1B

67. (reversible) (No1)
   0.0057438 prot_P50416 [extracellular] + pmet_HMR_2927_REV [cytosol] → (6Z,9Z,12Z,15Z,18Z)-tetracosapentaenoyl-CoA [cytosol] + L-carnitine [cytosol]
   Genes: CPT1A

68. (arm)
   (6Z,9Z,12Z,15Z,18Z)-tetracosapentaenoyl-CoA + L-carnitine → pmet_HMR_2927  (cytosol)
   Genes: CPT1A or CPT1C or CPT1B

69. (No1)
   0.0057438 prot_P50416 [extracellular] + pmet_HMR_2927 [cytosol] → (6Z,9Z,12Z,15Z,18Z)-tetracosapentaenoylcarnitine [cytosol] + CoA [cytosol]
   Genes: CPT1A

70. (No2)
   0.0057438 prot_Q8TCG5 [extracellular] + pmet_HMR_2927 [cytosol] → (6Z,9Z,12Z,15Z,18Z)-tetracosapentaenoylcarnitine [cytosol] + CoA [cytosol]
   Genes: CPT1C

71. (No3)
   0.0057438 prot_Q92523 [extracellular] + pmet_HMR_2927 [cytosol] → (6Z,9Z,12Z,15Z,18Z)-tetracosapentaenoylcarnitine [cytosol] + CoA [cytosol]
   Genes: CPT1B

72. HMR_2793
   L-carnitine [cytosol] + tetradecenoylcarnitine(5) [endoplasmic reticulum] → L-carnitine [endoplasmic reticulum] + tetradecenoylcarnitine(5) [cytosol]
   Genes: SLC22A5

73. HMR_2931
   (6Z,9Z,12Z,15Z,18Z,21Z)-tetracosahexaenoylcarnitine [cytosol] + L-carnitine [endoplasmic reticulum] → (6Z,9Z,12Z,15Z,18Z,21Z)-tetracosahexaenoylcarnitine [endoplasmic reticulum] + L-carnitine [cytosol]
   Genes: SLC22A5

74. (reversible)
   (6Z,9Z,12Z,15Z,18Z,21Z)-tetracosahexaenoylcarnitine [endoplasmic reticulum] + L-carnitine [cytosol] → (6Z,9Z,12Z,15Z,18Z,21Z)-tetracosahexaenoylcarnitine [cytosol] + L-carnitine [endoplasmic reticulum]
   Genes: SLC22A5

75. (reversible) (arm)
   (6Z,9Z,12Z,15Z,18Z,21Z)-tetracosahexaenoylcarnitine + CoA → pmet_HMR_2930_REV  (cytosol)
   Genes: CPT1A or CPT1C or CPT1B

76. (reversible) (No1)
   0.0057438 prot_P50416 [extracellular] + pmet_HMR_2930_REV [cytosol] → (6Z,9Z,12Z,15Z,18Z,21Z)-tetracosahexaenoyl-CoA [cytosol] + L-carnitine [cytosol]
   Genes: CPT1A

77. (arm)
   (6Z,9Z,12Z,15Z,18Z,21Z)-tetracosahexaenoyl-CoA + L-carnitine → pmet_HMR_2930  (cytosol)
   Genes: CPT1A or CPT1C or CPT1B

78. (No1)
   0.0057438 prot_P50416 [extracellular] + pmet_HMR_2930 [cytosol] → (6Z,9Z,12Z,15Z,18Z,21Z)-tetracosahexaenoylcarnitine [cytosol] + CoA [cytosol]
   Genes: CPT1A

79. (No2)
   0.0057438 prot_Q8TCG5 [extracellular] + pmet_HMR_2930 [cytosol] → (6Z,9Z,12Z,15Z,18Z,21Z)-tetracosahexaenoylcarnitine [cytosol] + CoA [cytosol]
   Genes: CPT1C

80. (No3)
   0.0057438 prot_Q92523 [extracellular] + pmet_HMR_2930 [cytosol] → (6Z,9Z,12Z,15Z,18Z,21Z)-tetracosahexaenoylcarnitine [cytosol] + CoA [cytosol]
   Genes: CPT1B

81. HMR_2795
   L-carnitine [cytosol] + tetradecenoylcarnitine(7) [endoplasmic reticulum] → L-carnitine [endoplasmic reticulum] + tetradecenoylcarnitine(7) [cytosol]
   Genes: SLC22A5

82. (reversible)
   L-carnitine [endoplasmic reticulum] + O-acetylcarnitine [cytosol] → L-carnitine [cytosol] + O-acetylcarnitine [endoplasmic reticulum]
   Genes: SLC22A5

83. HMR_2797
   L-carnitine [cytosol] + tetradecenoylcarnitine(9) [endoplasmic reticulum] → L-carnitine [endoplasmic reticulum] + tetradecenoylcarnitine(9) [cytosol]
   Genes: SLC22A5

84. (reversible)
   L-carnitine [endoplasmic reticulum] + malonyl-carnitin [cytosol] → L-carnitine [cytosol] + malonyl-carnitin [endoplasmic reticulum]
   Genes: SLC25A20 or SLC25A29

85. HMR_2799
   L-carnitine [cytosol] + pentadecanoylcarnitine [endoplasmic reticulum] → L-carnitine [endoplasmic reticulum] + pentadecanoylcarnitine [cytosol]
   Genes: SLC22A5

86. (reversible)
   L-carnitine [endoplasmic reticulum] + tridecanoylcarnitine [cytosol] → L-carnitine [cytosol] + tridecanoylcarnitine [endoplasmic reticulum]
   Genes: SLC22A5

87. HMR_2801
   L-carnitine [cytosol] + L-palmitoylcarnitine [endoplasmic reticulum] → L-carnitine [endoplasmic reticulum] + L-palmitoylcarnitine [cytosol]
   Genes: SLC22A5

88. (reversible)
   L-carnitine [endoplasmic reticulum] + tetradecanoylcarnitine [cytosol] → L-carnitine [cytosol] + tetradecanoylcarnitine [endoplasmic reticulum]
   Genes: SLC22A5

89. HMR_2805
   hexadecenoylcarnitine(9) [endoplasmic reticulum] + L-carnitine [cytosol] → hexadecenoylcarnitine(9) [cytosol] + L-carnitine [endoplasmic reticulum]
   Genes: SLC22A5

90. (reversible)
   hexadecenoylcarnitine(9) [cytosol] + L-carnitine [endoplasmic reticulum] → hexadecenoylcarnitine(9) [endoplasmic reticulum] + L-carnitine [cytosol]
   Genes: SLC22A5

91. (reversible) (No1)
   CoA [endoplasmic reticulum] + hexadecenoylcarnitine(9) [endoplasmic reticulum] + 7.215e-06 prot_P43155 [extracellular] → 7-hexadecenoyl-CoA [endoplasmic reticulum] + L-carnitine [endoplasmic reticulum]
   Genes: CRAT

92. (No1)
   7-hexadecenoyl-CoA [endoplasmic reticulum] + L-carnitine [endoplasmic reticulum] + 7.215e-06 prot_P43155 [extracellular] → CoA [endoplasmic reticulum] + hexadecenoylcarnitine(9) [endoplasmic reticulum]
   Genes: CRAT

93. (reversible)
   L-carnitine [endoplasmic reticulum] + tetradecenoylcarnitine(5) [cytosol] → L-carnitine [cytosol] + tetradecenoylcarnitine(5) [endoplasmic reticulum]
   Genes: SLC22A5

94. HMR_2807
   L-carnitine [cytosol] + palmitoleoyl-carnitine [endoplasmic reticulum] → L-carnitine [endoplasmic reticulum] + palmitoleoyl-carnitine [cytosol]
   Genes: SLC22A5

95. (reversible)
   L-carnitine [endoplasmic reticulum] + tetradecenoylcarnitine(7) [cytosol] → L-carnitine [cytosol] + tetradecenoylcarnitine(7) [endoplasmic reticulum]
   Genes: SLC22A5

96. HMR_2811
   heptadecanoylcarnitine [endoplasmic reticulum] + L-carnitine [cytosol] → heptadecanoylcarnitine [cytosol] + L-carnitine [endoplasmic reticulum]
   Genes: SLC22A5

97. (reversible)
   heptadecanoylcarnitine [cytosol] + L-carnitine [endoplasmic reticulum] → heptadecanoylcarnitine [endoplasmic reticulum] + L-carnitine [cytosol]
   Genes: SLC22A5

98. (No1)
   CoA [endoplasmic reticulum] + heptadecanoylcarnitine [endoplasmic reticulum] + 7.215e-06 prot_P43155 [extracellular] → heptadecanoyl-CoA [endoplasmic reticulum] + L-carnitine [endoplasmic reticulum]
   Genes: CRAT

99. (reversible) (No1)
   heptadecanoyl-CoA [endoplasmic reticulum] + L-carnitine [endoplasmic reticulum] + 7.215e-06 prot_P43155 [extracellular] → CoA [endoplasmic reticulum] + heptadecanoylcarnitine [endoplasmic reticulum]
   Genes: CRAT

100. (reversible)
   L-carnitine [endoplasmic reticulum] + tetradecenoylcarnitine(9) [cytosol] → L-carnitine [cytosol] + tetradecenoylcarnitine(9) [endoplasmic reticulum]
   Genes: SLC22A5

101. HMR_2813
   heptadecenoylcarnitine(7) [endoplasmic reticulum] + L-carnitine [cytosol] → heptadecenoylcarnitine(7) [cytosol] + L-carnitine [endoplasmic reticulum]
   Genes: SLC22A5

102. (reversible)
   heptadecenoylcarnitine(7) [cytosol] + L-carnitine [endoplasmic reticulum] → heptadecenoylcarnitine(7) [endoplasmic reticulum] + L-carnitine [cytosol]
   Genes: SLC22A5

103. (reversible) (No1)
   CoA [endoplasmic reticulum] + heptadecenoylcarnitine(7) [endoplasmic reticulum] + 7.215e-06 prot_P43155 [extracellular] → (10Z)-heptadecenoyl-CoA [endoplasmic reticulum] + L-carnitine [endoplasmic reticulum]
   Genes: CRAT

104. (No1)
   (10Z)-heptadecenoyl-CoA [endoplasmic reticulum] + L-carnitine [endoplasmic reticulum] + 7.215e-06 prot_P43155 [extracellular] → CoA [endoplasmic reticulum] + heptadecenoylcarnitine(7) [endoplasmic reticulum]
   Genes: CRAT

105. (reversible)
   L-carnitine [endoplasmic reticulum] + pentadecanoylcarnitine [cytosol] → L-carnitine [cytosol] + pentadecanoylcarnitine [endoplasmic reticulum]
   Genes: SLC22A5

106. HMR_2815
   heptadecenoylcarnitine(8) [endoplasmic reticulum] + L-carnitine [cytosol] → heptadecenoylcarnitine(8) [cytosol] + L-carnitine [endoplasmic reticulum]
   Genes: SLC22A5

107. (reversible)
   heptadecenoylcarnitine(8) [cytosol] + L-carnitine [endoplasmic reticulum] → heptadecenoylcarnitine(8) [endoplasmic reticulum] + L-carnitine [cytosol]
   Genes: SLC22A5

108. (reversible) (No1)
   CoA [endoplasmic reticulum] + heptadecenoylcarnitine(8) [endoplasmic reticulum] + 7.215e-06 prot_P43155 [extracellular] → 9-heptadecenoyl-CoA [endoplasmic reticulum] + L-carnitine [endoplasmic reticulum]
   Genes: CRAT

109. (No1)
   9-heptadecenoyl-CoA [endoplasmic reticulum] + L-carnitine [endoplasmic reticulum] + 7.215e-06 prot_P43155 [extracellular] → CoA [endoplasmic reticulum] + heptadecenoylcarnitine(8) [endoplasmic reticulum]
   Genes: CRAT

110. (reversible)
   L-carnitine [endoplasmic reticulum] + L-palmitoylcarnitine [cytosol] → L-carnitine [cytosol] + L-palmitoylcarnitine [endoplasmic reticulum]
   Genes: SLC22A5

111. HMR 2817
   L-carnitine [cytosol] + stearoylcarnitine [endoplasmic reticulum] → L-carnitine [endoplasmic reticulum] + stearoylcarnitine [cytosol]
   Genes: SLC22A5

112. (reversible)
   L-carnitine [endoplasmic reticulum] + palmitoleoyl-carnitine [cytosol] → L-carnitine [cytosol] + palmitoleoyl-carnitine [endoplasmic reticulum]
   Genes: SLC22A5

113. HMR 2821
   L-carnitine [cytosol] + octadecenoylcarnitine(5) [endoplasmic reticulum] → L-carnitine [endoplasmic reticulum] + octadecenoylcarnitine(5) [cytosol]
   Genes: SLC22A5

114. (reversible)
   L-carnitine [endoplasmic reticulum] + stearoylcarnitine [cytosol] → L-carnitine [cytosol] + stearoylcarnitine [endoplasmic reticulum]
   Genes: SLC22A5

115. HMR_2823
   L-carnitine [cytosol] + octadecenoylcarnitine(7) [endoplasmic reticulum] → L-carnitine [endoplasmic reticulum] + octadecenoylcarnitine(7) [cytosol]
   Genes: SLC22A5

116. (reversible)
   L-carnitine [endoplasmic reticulum] + octadecenoylcarnitine(5) [cytosol] → L-carnitine [cytosol] + octadecenoylcarnitine(5) [endoplasmic reticulum]
   Genes: SLC22A5

117. HMR_2831
   L-carnitine [cytosol] + octadecenoylcarnitine(11) [endoplasmic reticulum] → L-carnitine [endoplasmic reticulum] + octadecenoylcarnitine(11) [cytosol]
   Genes: SLC22A5

118. (reversible)
   L-carnitine [endoplasmic reticulum] + octadecenoylcarnitine(7) [cytosol] → L-carnitine [cytosol] + octadecenoylcarnitine(7) [endoplasmic reticulum]
   Genes: SLC22A5

119. HMR_2835
   L-carnitine [cytosol] + nonadecanoylcarnitine [endoplasmic reticulum] → L-carnitine [endoplasmic reticulum] + nonadecanoylcarnitine [cytosol]
   Genes: SLC22A5

120. (reversible)
   L-carnitine [endoplasmic reticulum] + octadecenoylcarnitine(11) [cytosol] → L-carnitine [cytosol] + octadecenoylcarnitine(11) [endoplasmic reticulum]
   Genes: SLC22A5

121. HMR_2837
   eicosanoylcarnitine [endoplasmic reticulum] + L-carnitine [cytosol] → eicosanoylcarnitine [cytosol] + L-carnitine [endoplasmic reticulum]
   Genes: SLC22A5

122. (reversible)
   eicosanoylcarnitine [cytosol] + L-carnitine [endoplasmic reticulum] → eicosanoylcarnitine [endoplasmic reticulum] + L-carnitine [cytosol]
   Genes: SLC22A5

123. (No1)
   CoA [endoplasmic reticulum] + eicosanoylcarnitine [endoplasmic reticulum] + 7.215e-06 prot_P43155 [extracellular] → eicosanoyl-CoA [endoplasmic reticulum] + L-carnitine [endoplasmic reticulum]
   Genes: CRAT

124. (reversible) (No1)
   eicosanoyl-CoA [endoplasmic reticulum] + L-carnitine [endoplasmic reticulum] + 7.215e-06 prot_P43155 [extracellular] → CoA [endoplasmic reticulum] + eicosanoylcarnitine [endoplasmic reticulum]
   Genes: CRAT

125. (reversible)
   L-carnitine [endoplasmic reticulum] + nonadecanoylcarnitine [cytosol] → L-carnitine [cytosol] + nonadecanoylcarnitine [endoplasmic reticulum]
   Genes: SLC22A5

126. HMR_2839
   eicosenoylcarnitine(9) [endoplasmic reticulum] + L-carnitine [cytosol] → eicosenoylcarnitine(9) [cytosol] + L-carnitine [endoplasmic reticulum]
   Genes: SLC22A5

127. (reversible)
   eicosenoylcarnitine(9) [cytosol] + L-carnitine [endoplasmic reticulum] → eicosenoylcarnitine(9) [endoplasmic reticulum] + L-carnitine [cytosol]
   Genes: SLC22A5

128. (reversible) (No1)
   CoA [endoplasmic reticulum] + eicosenoylcarnitine(9) [endoplasmic reticulum] + 7.215e-06 prot_P43155 [extracellular] → (11Z)-eicosenoyl-CoA [endoplasmic reticulum] + L-carnitine [endoplasmic reticulum]
   Genes: CRAT

129. (No1)
   (11Z)-eicosenoyl-CoA [endoplasmic reticulum] + L-carnitine [endoplasmic reticulum] + 7.215e-06 prot_P43155 [extracellular] → CoA [endoplasmic reticulum] + eicosenoylcarnitine(9) [endoplasmic reticulum]
   Genes: CRAT

130. (reversible)
   eicosenoylcarnitine(11) [cytosol] + L-carnitine [endoplasmic reticulum] → eicosenoylcarnitine(11) [endoplasmic reticulum] + L-carnitine [cytosol]
   Genes: SLC22A5

131. HMR_2841
   eicosenoylcarnitine(11) [endoplasmic reticulum] + L-carnitine [cytosol] → eicosenoylcarnitine(11) [cytosol] + L-carnitine [endoplasmic reticulum]
   Genes: SLC22A5

132. (reversible)
   eicosenoylcarnitine(7) [cytosol] + L-carnitine [endoplasmic reticulum] → eicosenoylcarnitine(7) [endoplasmic reticulum] + L-carnitine [cytosol]
   Genes: SLC22A5

133. HMR_2843
   eicosenoylcarnitine(7) [endoplasmic reticulum] + L-carnitine [cytosol] → eicosenoylcarnitine(7) [cytosol] + L-carnitine [endoplasmic reticulum]
   Genes: SLC22A5

134. (reversible)
   heneicosanoylcarnitine [cytosol] + L-carnitine [endoplasmic reticulum] → heneicosanoylcarnitine [endoplasmic reticulum] + L-carnitine [cytosol]
   Genes: SLC22A5

135. HMR_2849
   heneicosanoylcarnitine [endoplasmic reticulum] + L-carnitine [cytosol] → heneicosanoylcarnitine [cytosol] + L-carnitine [endoplasmic reticulum]
   Genes: SLC22A5

136. (reversible)
   docosanoylcarnitine [cytosol] + L-carnitine [endoplasmic reticulum] → docosanoylcarnitine [endoplasmic reticulum] + L-carnitine [cytosol]
   Genes: SLC22A5

137. HMR 2851
   docosanoylcarnitine [endoplasmic reticulum] + L-carnitine [cytosol] → docosanoylcarnitine [cytosol] + L-carnitine [endoplasmic reticulum]
   Genes: SLC22A5

138. (reversible)
   docosenoylcarnitine [cytosol] + L-carnitine [endoplasmic reticulum] → docosenoylcarnitine [endoplasmic reticulum] + L-carnitine [cytosol]
   Genes: SLC22A5

139. HMR_2853
   docosenoylcarnitine [endoplasmic reticulum] + L-carnitine [cytosol] → docosenoylcarnitine [cytosol] + L-carnitine [endoplasmic reticulum]
   Genes: SLC22A5

140. (reversible)
   docosenoylcarnitine(11) [cytosol] + L-carnitine [endoplasmic reticulum] → docosenoylcarnitine(11) [endoplasmic reticulum] + L-carnitine [cytosol]
   Genes: SLC22A5

141. HMR_2855
   docosenoylcarnitine(11) [endoplasmic reticulum] + L-carnitine [cytosol] → docosenoylcarnitine(11) [cytosol] + L-carnitine [endoplasmic reticulum]
   Genes: SLC22A5

142. (reversible)
   L-carnitine [endoplasmic reticulum] + octadecatrienoylcarnitine [cytosol] → L-carnitine [cytosol] + octadecatrienoylcarnitine [endoplasmic reticulum]
   Genes: SLC22A5

143. HMR 2857
   L-carnitine [cytosol] + octadecatrienoylcarnitine [endoplasmic reticulum] → L-carnitine [endoplasmic reticulum] + octadecatrienoylcarnitine [cytosol]
   Genes: SLC22A5

144. (reversible)
   docosahexaenoylcarnitine [cytosol] + L-carnitine [endoplasmic reticulum] → docosahexaenoylcarnitine [endoplasmic reticulum] + L-carnitine [cytosol]
   Genes: SLC22A5

145. HMR_2869
   docosahexaenoylcarnitine [endoplasmic reticulum] + L-carnitine [cytosol] → docosahexaenoylcarnitine [cytosol] + L-carnitine [endoplasmic reticulum]
   Genes: SLC22A5

146. (reversible)
   L-carnitine [endoplasmic reticulum] + linoleic-carnitine [cytosol] → L-carnitine [cytosol] + linoleic-carnitine [endoplasmic reticulum]
   Genes: SLC22A5

147. HMR_2880
   L-carnitine [cytosol] + linoleic-carnitine [endoplasmic reticulum] → L-carnitine [endoplasmic reticulum] + linoleic-carnitine [cytosol]
   Genes: SLC22A5

148. (reversible)
   gamma-linolenoylcarnitine [cytosol] + L-carnitine [endoplasmic reticulum] → gamma-linolenoylcarnitine [endoplasmic reticulum] + L-carnitine [cytosol]
   Genes: SLC22A5

149. HMR 2884
   gamma-linolenoylcarnitine [endoplasmic reticulum] + L-carnitine [cytosol] → gamma-linolenoylcarnitine [cytosol] + L-carnitine [endoplasmic reticulum]
   Genes: SLC22A5

150. (reversible)
   eicosatrienoylcarnitine [cytosol] + L-carnitine [endoplasmic reticulum] → eicosatrienoylcarnitine [endoplasmic reticulum] + L-carnitine [cytosol]
   Genes: SLC22A5

151. HMR 2888
   eicosatrienoylcarnitine [endoplasmic reticulum] + L-carnitine [cytosol] → eicosatrienoylcarnitine [cytosol] + L-carnitine [endoplasmic reticulum]
   Genes: SLC22A5

152. (reversible)
   arachidonyl-carnitine [cytosol] + L-carnitine [endoplasmic reticulum] → arachidonyl-carnitine [endoplasmic reticulum] + L-carnitine [cytosol]
   Genes: SLC22A5

153. HMR_2892
   arachidonyl-carnitine [endoplasmic reticulum] + L-carnitine [cytosol] → arachidonyl-carnitine [cytosol] + L-carnitine [endoplasmic reticulum]
   Genes: SLC22A5

154. (reversible)
   L-carnitine [endoplasmic reticulum] + ocosatetraenoylcarnitine [cytosol] → L-carnitine [cytosol] + ocosatetraenoylcarnitine [endoplasmic reticulum]
   Genes: SLC22A5

155. HMR_2896
   L-carnitine [cytosol] + ocosatetraenoylcarnitine [endoplasmic reticulum] → L-carnitine [endoplasmic reticulum] + ocosatetraenoylcarnitine [cytosol]
   Genes: SLC22A5

156. (reversible)
   eicosadienoylcarnitine [cytosol] + L-carnitine [endoplasmic reticulum] → eicosadienoylcarnitine [endoplasmic reticulum] + L-carnitine [cytosol]
   Genes: SLC22A5

157. HMR_2900
   eicosadienoylcarnitine [endoplasmic reticulum] + L-carnitine [cytosol] → eicosadienoylcarnitine [cytosol] + L-carnitine [endoplasmic reticulum]
   Genes: SLC22A5

158. (reversible)
   L-carnitine [endoplasmic reticulum] + tricosanoylcarnitine [cytosol] → L-carnitine [cytosol] + tricosanoylcarnitine [endoplasmic reticulum]
   Genes: SLC22A5

159. HMR_2907
   L-carnitine [cytosol] + tricosanoylcarnitine [endoplasmic reticulum] → L-carnitine [endoplasmic reticulum] + tricosanoylcarnitine [cytosol]
   Genes: SLC22A5

160. (reversible)
   L-carnitine [endoplasmic reticulum] + tetracosanoylcarnitine [cytosol] → L-carnitine [cytosol] + tetracosanoylcarnitine [endoplasmic reticulum]
   Genes: SLC22A5

161. HMR_2910
   L-carnitine [cytosol] + tetracosanoylcarnitine [endoplasmic reticulum] → L-carnitine [endoplasmic reticulum] + tetracosanoylcarnitine [cytosol]
   Genes: SLC22A5

162. (reversible)
   hexacosanoylcarnitine [cytosol] + L-carnitine [endoplasmic reticulum] → hexacosanoylcarnitine [endoplasmic reticulum] + L-carnitine [cytosol]
   Genes: SLC22A5

163. HMR_2916
   hexacosanoylcarnitine [endoplasmic reticulum] + L-carnitine [cytosol] → hexacosanoylcarnitine [cytosol] + L-carnitine [endoplasmic reticulum]
   Genes: SLC22A5

164. (arm)
   CoA + hexacosanoylcarnitine → pmet_HMR_2915  (cytosol)
   Genes: CPT1A or CPT1C or CPT1B

165. (No1)
   0.0057438 prot_P50416 [extracellular] + pmet_HMR_2915 [cytosol] → hexacosanoyl-CoA [cytosol] + L-carnitine [cytosol]
   Genes: CPT1A

166. (reversible) (arm)
   hexacosanoyl-CoA + L-carnitine → pmet_HMR_2915_REV  (cytosol)
   Genes: CPT1A or CPT1C or CPT1B

167. (reversible) (No1)
   0.0057438 prot_P50416 [extracellular] + pmet_HMR_2915_REV [cytosol] → CoA [cytosol] + hexacosanoylcarnitine [cytosol]
   Genes: CPT1A

168. (reversible) (No2)
   0.0057438 prot_Q8TCG5 [extracellular] + pmet_HMR_2915_REV [cytosol] → CoA [cytosol] + hexacosanoylcarnitine [cytosol]
   Genes: CPT1C

169. (reversible) (No3)
   0.0057438 prot_Q92523 [extracellular] + pmet_HMR_2915_REV [cytosol] → CoA [cytosol] + hexacosanoylcarnitine [cytosol]
   Genes: CPT1B

Subsystem: Carnitine shuttle (endoplasmic reticular)